One subsystem of filtered-Reactions.tbl (DriesClose/Validation-PaRMMoSaHN), a genome-scale metabolic model of an organism or community that the file does not name: 4 reactions and 3 genes.

1. D-glucuronate aldose-ketose-isomerase, EC 5.3.1.12
   Glucuronate <=> D-Fructuronate  (cytosol)
   Genes: HFBJIN_09465 or HFBJIN_20745 or HFBJIN_23640

2. D-glucuronate aldose-ketose-isomerase, EC 5.3.1.12
   beta-D-Glucuronic acid <=> D-Fructuronate  (cytosol)
   Genes: HFBJIN_09465 or HFBJIN_20745 or HFBJIN_23640

3. D-Galacturonate aldose-ketose-isomerase, EC 5.3.1.12
   D-Galacturonate <=> D-Tagaturonate  (cytosol)
   Genes: HFBJIN_09465 or HFBJIN_20745 or HFBJIN_23640

4. D-Galacturonate aldose-ketose-isomerase, EC 5.3.1.12
   galacturonate <=> D-Tagaturonate  (cytosol)
   Genes: HFBJIN_09465 or HFBJIN_20745 or HFBJIN_23640

Genes: HFBJIN_09465, HFBJIN_20745, HFBJIN_23640

Subsystem: beta-D-glucuronide and D-glucuronate degradation